# Fatty acid metabolism - Blattabacterium sp. (Blattella germanica) Bge
KEGG pathway bbl01212
Organism: Blattabacterium sp. (Blattella germanica) Bge (Prokaryotes > Bacteria > Bacteroidota > Blattabacterium)
The steps and any description are KEGG's general ones. This genome's genes are matched to them by orthology.
Class: Pathway map

[Fatty acid biosynthesis, elongation (module M00083, complete in this genome)]
Step 1: Acetyl-[acyl-carrier protein] + Malonyl-[acyl-carrier protein] => Acetoacetyl-[acp]. Acetyl-[acyl-carrier protein] + Malonyl-[acyl-carrier protein] <=> Acetoacetyl-[acp] + CO2 + Acyl-carrier protein (R04355, EC 2.3.1.179). Catalysed by 3-oxoacyl-[acyl-carrier-protein] synthase II: fabF (BLBBGE_079).
Step 2: Acetoacetyl-[acp] => (3R)-3-Hydroxybutanoyl-[acyl-carrier protein]. (3R)-3-Hydroxybutanoyl-[acyl-carrier protein] + NADP+ <=> Acetoacetyl-[acp] + NADPH + H+ (R04533, EC 1.1.1.100). Catalysed by 3-oxoacyl-[acyl-carrier protein] reductase: fabG (BLBBGE_057).
Step 3: (3R)-3-Hydroxybutanoyl-[acyl-carrier protein] => But-2-enoyl-[acyl-carrier protein]. (3R)-3-Hydroxybutanoyl-[acyl-carrier protein] <=> But-2-enoyl-[acyl-carrier protein] + H2O (R04428, EC 4.2.1.59). Catalysed by UDP-3-O-[3-hydroxymyristoyl] N-acetylglucosamine deacetylase / 3-hydroxyacyl-[acyl-carrier-protein] dehydratase: BLBBGE_037.
Step 4: But-2-enoyl-[acyl-carrier protein] => Butyryl-[acp]. Butyryl-[acp] + NAD+ <=> But-2-enoyl-[acyl-carrier protein] + NADH + H+ (R04429, EC 1.3.1.9). Catalysed by enoyl-[acyl-carrier protein] reductase I: fabI (BLBBGE_346). Alternatively: Butyryl-[acp] + NADP+ <=> But-2-enoyl-[acyl-carrier protein] + NADPH + H+ (R04430, EC 1.3.1.10). Catalysed by enoyl-[acyl-carrier protein] reductase I: fabI.
Step 5: Butyryl-[acp] + Malonyl-[acyl-carrier protein] => 3-Oxohexanoyl-[acp]. Butyryl-[acp] + Malonyl-[acyl-carrier protein] <=> 3-Oxohexanoyl-[acp] + CO2 + Acyl-carrier protein (R04952, EC 2.3.1.179). Catalysed by 3-oxoacyl-[acyl-carrier-protein] synthase II: fabF.
Step 6: 3-Oxohexanoyl-[acp] => (3R)-3-Hydroxyhexanoyl-[acyl-carrier protein]. (3R)-3-Hydroxyhexanoyl-[acyl-carrier protein] + NADP+ <=> 3-Oxohexanoyl-[acp] + NADPH + H+ (R04953, EC 1.1.1.100). Catalysed by 3-oxoacyl-[acyl-carrier protein] reductase: fabG.
Step 7: (3R)-3-Hydroxyhexanoyl-[acyl-carrier protein] => trans-Hex-2-enoyl-[acp]. (3R)-3-Hydroxyhexanoyl-[acyl-carrier protein] <=> trans-Hex-2-enoyl-[acp] + H2O (R04954, EC 4.2.1.59). Catalysed by UDP-3-O-[3-hydroxymyristoyl] N-acetylglucosamine deacetylase / 3-hydroxyacyl-[acyl-carrier-protein] dehydratase: BLBBGE_037.
Step 8: trans-Hex-2-enoyl-[acp] => Hexanoyl-[acp]. Hexanoyl-[acp] + NAD+ <=> trans-Hex-2-enoyl-[acp] + NADH + H+ (R04955, EC 1.3.1.9). Catalysed by enoyl-[acyl-carrier protein] reductase I: fabI. Alternatively: Hexanoyl-[acp] + NADP+ <=> trans-Hex-2-enoyl-[acp] + NADPH + H+ (R04956, EC 1.3.1.10). Catalysed by enoyl-[acyl-carrier protein] reductase I: fabI.
Step 9: Hexanoyl-[acp] + Malonyl-[acyl-carrier protein] => 3-Oxooctanoyl-[acp]. Hexanoyl-[acp] + Malonyl-[acyl-carrier protein] <=> 3-Oxooctanoyl-[acp] + CO2 + Acyl-carrier protein (R04957, EC 2.3.1.179). Catalysed by 3-oxoacyl-[acyl-carrier-protein] synthase II: fabF.
Step 10: 3-Oxooctanoyl-[acp] => (3R)-3-Hydroxyoctanoyl-[acyl-carrier protein]. (3R)-3-Hydroxyoctanoyl-[acyl-carrier protein] + NADP+ <=> 3-Oxooctanoyl-[acp] + NADPH + H+ (R04536, EC 1.1.1.100). Catalysed by 3-oxoacyl-[acyl-carrier protein] reductase: fabG.
Step 11: (3R)-3-Hydroxyoctanoyl-[acyl-carrier protein] => trans-Oct-2-enoyl-[acp]. (3R)-3-Hydroxyoctanoyl-[acyl-carrier protein] <=> trans-Oct-2-enoyl-[acp] + H2O (R04537, EC 4.2.1.59). Catalysed by UDP-3-O-[3-hydroxymyristoyl] N-acetylglucosamine deacetylase / 3-hydroxyacyl-[acyl-carrier-protein] dehydratase: BLBBGE_037.
Step 12: trans-Oct-2-enoyl-[acp] => Octanoyl-[acp]. Octanoyl-[acp] + NAD+ <=> trans-Oct-2-enoyl-[acp] + NADH + H+ (R04958, EC 1.3.1.9). Catalysed by enoyl-[acyl-carrier protein] reductase I: fabI. Alternatively: Octanoyl-[acp] + NADP+ <=> trans-Oct-2-enoyl-[acp] + NADPH + H+ (R04959, EC 1.3.1.10). Catalysed by enoyl-[acyl-carrier protein] reductase I: fabI.
Step 13: Octanoyl-[acp] + Malonyl-[acyl-carrier protein] => 3-Oxodecanoyl-[acp]. Octanoyl-[acp] + Malonyl-[acyl-carrier protein] <=> 3-Oxodecanoyl-[acp] + CO2 + Acyl-carrier protein (R04960, EC 2.3.1.179). Catalysed by 3-oxoacyl-[acyl-carrier-protein] synthase II: fabF.
Step 14: 3-Oxodecanoyl-[acp] => (3R)-3-Hydroxydecanoyl-[acyl-carrier protein]. (3R)-3-Hydroxydecanoyl-[acyl-carrier protein] + NADP+ <=> 3-Oxodecanoyl-[acp] + NADPH (R04534, EC 1.1.1.100). Catalysed by 3-oxoacyl-[acyl-carrier protein] reductase: fabG.
Step 15: (3R)-3-Hydroxydecanoyl-[acyl-carrier protein] => trans-Dec-2-enoyl-[acp]. (3R)-3-Hydroxydecanoyl-[acyl-carrier protein] <=> trans-Dec-2-enoyl-[acp] + H2O (R04535, EC 4.2.1.59). Catalysed by UDP-3-O-[3-hydroxymyristoyl] N-acetylglucosamine deacetylase / 3-hydroxyacyl-[acyl-carrier-protein] dehydratase: BLBBGE_037.
Step 16: trans-Dec-2-enoyl-[acp] => Decanoyl-[acp]. Decanoyl-[acp] + NAD+ <=> trans-Dec-2-enoyl-[acp] + NADH + H+ (R04961, EC 1.3.1.9). Catalysed by enoyl-[acyl-carrier protein] reductase I: fabI. Alternatively: Decanoyl-[acp] + NADP+ <=> trans-Dec-2-enoyl-[acp] + NADPH + H+ (R04962, EC 1.3.1.10). Catalysed by enoyl-[acyl-carrier protein] reductase I: fabI.
Step 17: Decanoyl-[acp] + Malonyl-[acyl-carrier protein] => 3-Oxododecanoyl-[acp]. Decanoyl-[acp] + Malonyl-[acyl-carrier protein] <=> 3-Oxododecanoyl-[acp] + CO2 + Acyl-carrier protein (R04963, EC 2.3.1.179). Catalysed by 3-oxoacyl-[acyl-carrier-protein] synthase II: fabF.
Step 18: 3-Oxododecanoyl-[acp] => (3R)-3-Hydroxydodecanoyl-[acyl-carrier protein]. (3R)-3-Hydroxydodecanoyl-[acyl-carrier protein] + NADP+ <=> 3-Oxododecanoyl-[acp] + NADPH + H+ (R04964, EC 1.1.1.100). Catalysed by 3-oxoacyl-[acyl-carrier protein] reductase: fabG.
Step 19: (3R)-3-Hydroxydodecanoyl-[acyl-carrier protein] => trans-Dodec-2-enoyl-[acp]. (3R)-3-Hydroxydodecanoyl-[acyl-carrier protein] <=> trans-Dodec-2-enoyl-[acp] + H2O (R04965, EC 4.2.1.59). Catalysed by UDP-3-O-[3-hydroxymyristoyl] N-acetylglucosamine deacetylase / 3-hydroxyacyl-[acyl-carrier-protein] dehydratase: BLBBGE_037.
Step 20: trans-Dodec-2-enoyl-[acp] => Dodecanoyl-[acyl-carrier protein]. Dodecanoyl-[acyl-carrier protein] + NAD+ <=> trans-Dodec-2-enoyl-[acp] + NADH + H+ (R04724, EC 1.3.1.9). Catalysed by enoyl-[acyl-carrier protein] reductase I: fabI. Alternatively: Dodecanoyl-[acyl-carrier protein] + NADP+ <=> trans-Dodec-2-enoyl-[acp] + NADPH + H+ (R04725, EC 1.3.1.10). Catalysed by enoyl-[acyl-carrier protein] reductase I: fabI.
Step 21: Dodecanoyl-[acyl-carrier protein] + Malonyl-[acyl-carrier protein] => 3-Oxotetradecanoyl-[acp]. Dodecanoyl-[acyl-carrier protein] + Malonyl-[acyl-carrier protein] <=> 3-Oxotetradecanoyl-[acp] + CO2 + Acyl-carrier protein (R04726, EC 2.3.1.179). Catalysed by 3-oxoacyl-[acyl-carrier-protein] synthase II: fabF.
Step 22: 3-Oxotetradecanoyl-[acp] => (3R)-3-Hydroxytetradecanoyl-[acyl-carrier protein]. (3R)-3-Hydroxytetradecanoyl-[acyl-carrier protein] + NADP+ <=> 3-Oxotetradecanoyl-[acp] + NADPH + H+ (R04566, EC 1.1.1.100). Catalysed by 3-oxoacyl-[acyl-carrier protein] reductase: fabG.
Step 23: (3R)-3-Hydroxytetradecanoyl-[acyl-carrier protein] => trans-Tetradec-2-enoyl-[acp]. (3R)-3-Hydroxytetradecanoyl-[acyl-carrier protein] <=> trans-Tetradec-2-enoyl-[acp] + H2O (R04568, EC 4.2.1.59). Catalysed by UDP-3-O-[3-hydroxymyristoyl] N-acetylglucosamine deacetylase / 3-hydroxyacyl-[acyl-carrier-protein] dehydratase: BLBBGE_037.
Step 24: trans-Tetradec-2-enoyl-[acp] => Tetradecanoyl-[acp]. Tetradecanoyl-[acp] + NAD+ <=> trans-Tetradec-2-enoyl-[acp] + NADH + H+ (R04966, EC 1.3.1.9). Catalysed by enoyl-[acyl-carrier protein] reductase I: fabI. Alternatively: Tetradecanoyl-[acp] + NADP+ <=> trans-Tetradec-2-enoyl-[acp] + NADPH + H+ (R04967, EC 1.3.1.10). Catalysed by enoyl-[acyl-carrier protein] reductase I: fabI.
Step 25: Tetradecanoyl-[acp] + Malonyl-[acyl-carrier protein] => 3-Oxohexadecanoyl-[acp]. Tetradecanoyl-[acp] + Malonyl-[acyl-carrier protein] <=> 3-Oxohexadecanoyl-[acp] + CO2 + Acyl-carrier protein (R04968, EC 2.3.1.179). Catalysed by 3-oxoacyl-[acyl-carrier-protein] synthase II: fabF.
Step 26: 3-Oxohexadecanoyl-[acp] => (3R)-3-Hydroxypalmitoyl-[acyl-carrier protein]. (3R)-3-Hydroxypalmitoyl-[acyl-carrier protein] + NADP+ <=> 3-Oxohexadecanoyl-[acp] + NADPH + H+ (R04543, EC 1.1.1.100). Catalysed by 3-oxoacyl-[acyl-carrier protein] reductase: fabG.
Step 27: (3R)-3-Hydroxypalmitoyl-[acyl-carrier protein] => trans-Hexadec-2-enoyl-[acp]. (3R)-3-Hydroxypalmitoyl-[acyl-carrier protein] <=> trans-Hexadec-2-enoyl-[acp] + H2O (R04544, EC 4.2.1.59). Catalysed by UDP-3-O-[3-hydroxymyristoyl] N-acetylglucosamine deacetylase / 3-hydroxyacyl-[acyl-carrier-protein] dehydratase: BLBBGE_037.
Step 28: trans-Hexadec-2-enoyl-[acp] => Hexadecanoyl-[acp]. Hexadecanoyl-[acp] + NAD+ <=> trans-Hexadec-2-enoyl-[acp] + NADH + H+ (R04969, EC 1.3.1.9). Catalysed by enoyl-[acyl-carrier protein] reductase I: fabI. Alternatively: Hexadecanoyl-[acp] + NADP+ <=> trans-Hexadec-2-enoyl-[acp] + NADPH + H+ (R04970, EC 1.3.1.10). Catalysed by enoyl-[acyl-carrier protein] reductase I: fabI.

[Fatty acid biosynthesis, initiation (module M00082, complete in this genome)]
Step 1: Acetyl-CoA => Malonyl-CoA. ATP + Acetyl-CoA + HCO3- <=> ADP + Orthophosphate + Malonyl-CoA (R00742, EC 6.4.1.2). Catalysed by acetyl-CoA carboxylase, biotin carboxylase subunit: accC (BLBBGE_517); acetyl-CoA carboxylase carboxyl transferase subunit alpha: accA (BLBBGE_154); acetyl-CoA carboxylase carboxyl transferase subunit beta: accD (BLBBGE_477); acetyl-CoA carboxylase biotin carboxyl carrier protein: accB (BLBBGE_516).
Step 2: Malonyl-CoA => Malonyl-[acyl-carrier protein]. Malonyl-CoA + Acyl-carrier protein <=> CoA + Malonyl-[acyl-carrier protein] (R01626, EC 2.3.1.39). Catalysed by [acyl-carrier-protein] S-malonyltransferase: fabD (BLBBGE_538).
Step 3: From the substrate of step 1: Acetyl-CoA => Acetyl-[acyl-carrier protein]. Reaction R01624. No gene is listed for this step.
Step 4: Acetyl-[acyl-carrier protein] + Malonyl-[acyl-carrier protein] => Acetoacetyl-[acp]. Reaction R04355 (fabF), as in step 1 of module M00083.
  Alternative to steps 3-4: Acetyl-CoA + Malonyl-[acyl-carrier protein] => Acetoacetyl-[acp]. Acetyl-CoA + Malonyl-[acyl-carrier protein] <=> Acetoacetyl-[acp] + CoA + CO2 (R10707, EC 2.3.1.180). Catalysed by 3-oxoacyl-[acyl-carrier-protein] synthase III: fabH (BLBBGE_111).

[Further reactions]
  Hexadecanoyl-[acp] => 3-Oxostearoyl-[acp]. Hexadecanoyl-[acp] + Malonyl-[acyl-carrier protein] <=> 3-Oxostearoyl-[acp] + Acyl-carrier protein + CO2 (R07762, EC 2.3.1.179). Catalysed by 3-oxoacyl-[acyl-carrier-protein] synthase II: fabF.
  3-Oxostearoyl-[acp] => (3R)-3-Hydroxyoctadecanoyl-[acyl-carrier protein]. 3-Oxostearoyl-[acp] + NADPH + H+ <=> (3R)-3-Hydroxyoctadecanoyl-[acyl-carrier protein] + NADP+ (R07763, EC 1.1.1.100). Catalysed by 3-oxoacyl-[acyl-carrier protein] reductase: fabG.
  (2E)-Octadecenoyl-[acp] => Octadecanoyl-[acyl-carrier protein]. (2E)-Octadecenoyl-[acp] + NADH + H+ <=> Octadecanoyl-[acyl-carrier protein] + NAD+ (R07765, EC 1.3.1.9). Catalysed by enoyl-[acyl-carrier protein] reductase I: fabI.

[Modules complete in this genome]
  Fatty acid biosynthesis, initiation (M00082)
  Fatty acid biosynthesis, elongation (M00083)
